1122925.3 (emmamglass/ProbioticsAndWomensHealth): Limonene and pinene degradation
Organism: Paenibacillus sanguinis 2301083 = DSM 16941
6 reactions and 7 genes.
The model file names no subsystems; reactions are grouped by the subsystem or pathway that their identifiers have in BiGG, VMH, KEGG or MetaCyc, so a group may be only a fragment of its pathway.
Gene identifiers with a prefix, such as lmoi:VV02_16325, appear to be sequence matches in KEGG and can belong to other species.

1. 4-isopropenyl-7-methyloxepan-2-one lactonohydrolase (rxn14136_c), EC 3.1.1.83
   (4S,7R)-4-Isopropenyl-7-methyl-2-oxo-oxepanone + H2O → (3S)-6-Hydroxy-3-isopropenyl-heptanoate + H+  (cytosol)
   Genes: lmoi:VV02_16325 or lmoi:VV02_08280

2. limonene,NADPH:oxygen oxidoreductase (rxn16230_c), EC 1.14.13.107
   (+)-Limonene + NADPH + O2 + H+ → Limonene oxide + H2O + NADP  (cytosol)
   Genes: psea:WY02_18195 or mva:Mvan_1925 or salu:DC74_7652

3. (S)-limonene,NADH:oxygen oxidoreductase (rxn16222_c), EC 1.14.13.107
   Limonene + NADH + O2 + H+ → (4S)-Limonene-1,2-epoxide + H2O + NAD  (cytosol)
   Genes: psea:WY02_18195 or mva:Mvan_1925 or salu:DC74_7652

4. Limonene 1,2-Monooxygenase (rxn04264_c), EC 1.14.13.107
   NADH + O2 + H+ + (+)-Limonene → H2O + NAD + Limonene oxide  (cytosol)
   Genes: psea:WY02_18195 or mva:Mvan_1925 or salu:DC74_7652

5. (S)-limonene,NADPH:oxygen oxidoreductase (rxn16226_c), EC 1.14.13.107
   NADPH + O2 + H+ + Limonene → H2O + NADP + (4S)-Limonene-1,2-epoxide  (cytosol)
   Genes: psea:WY02_18195 or mva:Mvan_1925 or salu:DC74_7652

6. Aldehyde:NAD+ oxidoreductase (rxn04234_c), EC 1.2.1.3
   Perillaldehyde + H2O + NAD ⇌ Perillic acid + NADH + 2 H+  (cytosol)
   Genes: bxe:Bxe_B1418 or sld:T261_0279

Genes: lmoi:VV02_16325, lmoi:VV02_08280, psea:WY02_18195, mva:Mvan_1925, salu:DC74_7652, bxe:Bxe_B1418, sld:T261_0279